One subsystem of Mergem of Mus musculus translated to metanetx (mergem v1.1.0) (natJimenez/eukaryo_methods), a genome-scale metabolic model of an organism or community that the file does not name: 6 reactions and 6 genes.
The model file names no subsystems; reactions are grouped by the subsystem or pathway that their identifiers have in BiGG, VMH, KEGG or MetaCyc, so a group may be only a fragment of its pathway.

1. Phosphoglycerate dehydrogenase, EC 1.1.1.95
   3-Phospho-D-Glycerate + NAD+ → 3-Phosphonatooxypyruvate + H+ + NADH  (cytoplasm)
   Genes: 100774394

2. Phosphoserine transaminase, EC 2.6.1.52
   3-Phosphonatooxypyruvate + L-Glutamate → 2-Oxoglutarate + O-Phospho-L-Serine  (cytoplasm)
   Genes: 100760751

3. Phosphoserine phosphatase (L-serine), EC 3.1.3.3
   H2O + O-Phospho-L-Serine → Orthophosphate + L-Serine  (cytoplasm)
   Genes: 100755202

4. Glycine hydroxymethyltransferase, reversible, EC 2.1.2.1
   L-Serine + 5,6,7,8-Tetrahydrofolate ⇌ Glycine + H2O + 5,10-Methylenetetrahydrofolate  (cytoplasm)
   Genes: 100773080

5. L-serine deaminase, EC 4.3.1.15, 4.3.1.17, 4.3.1.19
   L-Serine → Ammonium + Pyruvate  (cytoplasm)
   Genes: 100769224

6. Glycine cleavage system  mitochondrial, EC 1.4.4.2, 1.8.1.4, 2.1.2.10
   CO2 + 5,10-Methylenetetrahydrofolate + NADH + Ammonium → Glycine + NAD+ + 5,6,7,8-Tetrahydrofolate  (mitochondrion)
   Genes: 100763091

Subsystem: Glycine and Serine Metabolism